Pathway: Biosynthesis of secondary metabolites - Methylocystis sp. SB2 (part 1 of 2)
KEGG pathway mesz01110
Organism: Methylocystis sp. SB2 (Prokaryotes > Bacteria > Alphaproteobacteria > Methylocystis)
Genes are placed on KEGG's reference pathway by orthology. The organism may not use every step.
Only part of this genome's gene assignments is listed here.
Class: Pathway map

Valine/isoleucine biosynthesis, pyruvate => valine / 2-oxobutanoate => isoleucine (module M00019, complete in this genome)
(1) Pyruvate <=> (S)-2-Acetolactate. (S)-2-Acetolactate + CO2 <=> 2 Pyruvate (R00226, EC 2.2.1.6). Catalysed by acetolactate synthase I/III small subunit: ilvN (LNB28_09060).
(2) (S)-2-Acetolactate <=> 3-Hydroxy-3-methyl-2-oxobutanoic acid (R05071, EC 1.1.1.86). Catalysed by ketol-acid reductoisomerase: ilvC (LNB28_09055).
(3) 3-Hydroxy-3-methyl-2-oxobutanoic acid <=> (R)-2,3-Dihydroxy-3-methylbutanoate. (R)-2,3-Dihydroxy-3-methylbutanoate + NADP+ <=> 3-Hydroxy-3-methyl-2-oxobutanoic acid + NADPH + H+ (R04440, EC 1.1.1.86). Catalysed by ketol-acid reductoisomerase: ilvC.
Alternative to steps 2-3: (S)-2-Acetolactate => (R)-2,3-Dihydroxy-3-methylbutanoate. (R)-2,3-Dihydroxy-3-methylbutanoate + NADP+ <=> (S)-2-Acetolactate + NADPH + H+ (R04439, EC 1.1.1.86). Catalysed by ketol-acid reductoisomerase: ilvC.
(4) (R)-2,3-Dihydroxy-3-methylbutanoate <=> 3-Methyl-2-oxobutanoic acid. (R)-2,3-Dihydroxy-3-methylbutanoate <=> 3-Methyl-2-oxobutanoic acid + H2O (R04441, EC 4.2.1.9). Catalysed by dihydroxy-acid dehydratase: ilvD (LNB28_01210).
(5) 3-Methyl-2-oxobutanoic acid <=> L-Valine. Reaction R01214.
(6) New starting compound: 2-Oxobutanoate <=> (S)-2-Aceto-2-hydroxybutanoate. Pyruvate + 2-Oxobutanoate <=> (S)-2-Aceto-2-hydroxybutanoate + CO2 (R08648, EC 2.2.1.6). Catalysed by acetolactate synthase I/III small subunit: ilvN.
(7) (S)-2-Aceto-2-hydroxybutanoate <=> (R)-3-Hydroxy-3-methyl-2-oxopentanoate (R05069, EC 1.1.1.86). Catalysed by ketol-acid reductoisomerase: ilvC.
(8) (R)-3-Hydroxy-3-methyl-2-oxopentanoate <=> (R)-2,3-Dihydroxy-3-methylpentanoate. (R)-2,3-Dihydroxy-3-methylpentanoate + NADP+ <=> (R)-3-Hydroxy-3-methyl-2-oxopentanoate + NADPH + H+ (R05068, EC 1.1.1.86). Catalysed by ketol-acid reductoisomerase: ilvC.
(9) (R)-2,3-Dihydroxy-3-methylpentanoate <=> (S)-3-Methyl-2-oxopentanoic acid. (R)-2,3-Dihydroxy-3-methylpentanoate <=> (S)-3-Methyl-2-oxopentanoic acid + H2O (R05070, EC 4.2.1.9). Catalysed by dihydroxy-acid dehydratase: ilvD.
(10) (S)-3-Methyl-2-oxopentanoic acid <=> L-Isoleucine. Reaction R02199.

Histidine biosynthesis, PRPP => histidine (module M00026, complete in this genome)
(1) 5-Phospho-alpha-D-ribose 1-diphosphate <=> 1-(5-Phospho-D-ribosyl)-ATP. 1-(5-Phospho-D-ribosyl)-ATP + Diphosphate <=> ATP + 5-Phospho-alpha-D-ribose 1-diphosphate (R01071, EC 2.4.2.17). Catalysed by ATP phosphoribosyltransferase: hisG (LNB28_15400).
(2) 1-(5-Phospho-D-ribosyl)-ATP <=> Phosphoribosyl-AMP. Reaction R04035.
(3) Phosphoribosyl-AMP <=> 5-(5-Phospho-D-ribosylaminoformimino)-1-(5-phosphoribosyl)-imidazole-4-carboxamide. Phosphoribosyl-AMP + H2O <=> 5-(5-Phospho-D-ribosylaminoformimino)-1-(5-phosphoribosyl)-imidazole-4-carboxamide (R04037, EC 3.5.4.19). Catalysed by phosphoribosyl-AMP cyclohydrolase: hisI (LNB28_03040).
(4) 5-(5-Phospho-D-ribosylaminoformimino)-1-(5-phosphoribosyl)-imidazole-4-carboxamide <=> N-(5'-Phospho-D-1'-ribulosylformimino)-5-amino-1-(5''-phospho-D-ribosyl)-4-imidazolecarboxamide. Reaction R04640.
(5) N-(5'-Phospho-D-1'-ribulosylformimino)-5-amino-1-(5''-phospho-D-ribosyl)-4-imidazolecarboxamide <=> D-erythro-1-(Imidazol-4-yl)glycerol 3-phosphate. N-(5'-Phospho-D-1'-ribulosylformimino)-5-amino-1-(5''-phospho-D-ribosyl)-4-imidazolecarboxamide + L-Glutamine <=> D-erythro-1-(Imidazol-4-yl)glycerol 3-phosphate + 1-(5'-Phosphoribosyl)-5-amino-4-imidazolecarboxamide + L-Glutamate (R04558, EC 4.3.2.10). Catalysed by imidazole glycerol-phosphate synthase subunit HisF: hisF (LNB28_14880); imidazole glycerol-phosphate synthase subunit HisH: hisH (LNB28_14870).
(6) D-erythro-1-(Imidazol-4-yl)glycerol 3-phosphate <=> 3-(Imidazol-4-yl)-2-oxopropyl phosphate. D-erythro-1-(Imidazol-4-yl)glycerol 3-phosphate <=> 3-(Imidazol-4-yl)-2-oxopropyl phosphate + H2O (R03457, EC 4.2.1.19). Catalysed by imidazoleglycerol-phosphate dehydratase: hisB (LNB28_14860).
(7) 3-(Imidazol-4-yl)-2-oxopropyl phosphate <=> L-Histidinol phosphate. Reaction R03243.
(8) L-Histidinol phosphate <=> L-Histidinol. L-Histidinol phosphate + H2O <=> L-Histidinol + Orthophosphate (R03013, EC 3.1.3.15). Catalysed by histidinol-phosphatase: hisN (LNB28_02470).
(9) L-Histidinol <=> L-Histidinal. L-Histidinol + NAD+ <=> L-Histidinal + NADH + H+ (R03012, EC 1.1.1.23). Catalysed by histidinol dehydrogenase: hisD (LNB28_16170).
(10) L-Histidinal <=> L-Histidine. L-Histidinal + H2O + NAD+ <=> L-Histidine + NADH + H+ (R01163, EC 1.1.1.23). Catalysed by histidinol dehydrogenase: hisD.

Spirilloxanthin biosynthesis, bacteria, lycopene => spirilloxanthin (module M01039, complete in this genome)
(1) Lycopene <=> 1-Hydroxy-1,2-dihydrolycopene. Lycopene + H2O <=> 1-Hydroxy-1,2-dihydrolycopene (R07519, EC 4.2.1.131). Catalysed by carotenoid 1,2-hydratase: LNB28_08155.
(2) 1-Hydroxy-1,2-dihydrolycopene <=> 3,4-Dehydrorhodopin. 1-Hydroxy-1,2-dihydrolycopene + Acceptor <=> 3,4-Dehydrorhodopin + Reduced acceptor (R07520, EC 1.3.99.27). Catalysed by 1-hydroxycarotenoid 3,4-desaturase: crtI (LNB28_08150).
(3) 3,4-Dehydrorhodopin <=> Anhydrorhodovibrin. 3,4-Dehydrorhodopin + S-Adenosyl-L-methionine <=> Anhydrorhodovibrin + S-Adenosyl-L-homocysteine (R07521, EC 2.1.1.210). Catalysed by demethylspheroidene O-methyltransferase: LNB28_08140.
(4) Anhydrorhodovibrin <=> Rhodovibrin. Anhydrorhodovibrin + H2O <=> Rhodovibrin (R07522, EC 4.2.1.131). Catalysed by carotenoid 1,2-hydratase: LNB28_08155.
(5) Rhodovibrin <=> Hydroxyspirilloxanthin (R07523, EC 1.3.99.27). Catalysed by 1-hydroxycarotenoid 3,4-desaturase: crtI.
(6) Hydroxyspirilloxanthin <=> Spirilloxanthin. Hydroxyspirilloxanthin + S-Adenosyl-L-methionine <=> Spirilloxanthin + S-Adenosyl-L-homocysteine (R07524, EC 2.1.1.210). Catalysed by demethylspheroidene O-methyltransferase: LNB28_08140.

dTDP-L-Rha biosynthesis, Glc-1P => dTDP-L-Rha (module M00793, complete in this genome)
(1) D-Glucose 1-phosphate <=> dTDP-glucose. dTTP + D-Glucose 1-phosphate <=> Diphosphate + dTDP-glucose (R02328, EC 2.7.7.24). Catalysed by glucose-1-phosphate thymidylyltransferase: rfbA (LNB28_11225).
(2) dTDP-glucose <=> dTDP-4-oxo-6-deoxy-D-glucose. dTDP-glucose <=> dTDP-4-oxo-6-deoxy-D-glucose + H2O (R06513, EC 4.2.1.46). Catalysed by dTDP-glucose 4,6-dehydratase: rfbB (LNB28_11210).
(3) dTDP-4-oxo-6-deoxy-D-glucose <=> dTDP-4-dehydro-beta-L-rhamnose (R06514, EC 5.1.3.13). Catalysed by dTDP-4-dehydrorhamnose 3,5-epimerase: rfbC (LNB28_11215).
(4) dTDP-4-dehydro-beta-L-rhamnose <=> dTDP-L-rhamnose. dTDP-L-rhamnose + NADP+ <=> dTDP-4-dehydro-beta-L-rhamnose + NADPH + H+ (R02777, EC 1.1.1.133). Catalysed by dTDP-4-dehydrorhamnose reductase: rfbD (LNB28_11220).

Ornithine-ammonia cycle (module M00978, complete in this genome)
(1) Ammonia <=> L-Glutamine. ATP + L-Glutamate + Ammonia <=> ADP + Orthophosphate + L-Glutamine (R00253, EC 6.3.1.2). Catalysed by glutamine synthetase: glnA (LNB28_15760).
(2) L-Glutamine <=> Carbamoyl phosphate. 2 ATP + L-Glutamine + HCO3- + H2O <=> 2 ADP + Orthophosphate + L-Glutamate + Carbamoyl phosphate (R00575, EC 6.3.5.5). Catalysed by carbamoyl-phosphate synthase large subunit: carB (LNB28_00495); carbamoyl-phosphate synthase small subunit: carA (LNB28_02515).
(3) Carbamoyl phosphate <=> L-Citrulline. Carbamoyl phosphate + L-Ornithine <=> Orthophosphate + L-Citrulline (R01398, EC 2.1.3.3). Catalysed by ornithine carbamoyltransferase: argF (LNB28_10865).
(4) L-Citrulline <=> N-(L-Arginino)succinate. Reaction R01954.
(5) N-(L-Arginino)succinate <=> L-Arginine. N-(L-Arginino)succinate <=> Fumarate + L-Arginine (R01086, EC 4.3.2.1). Catalysed by argininosuccinate lyase: argH (LNB28_10625).
(6) L-Arginine <=> CO2 + Ammonia. Reaction R13308.

Leucine biosynthesis, 2-oxoisovalerate => 2-oxoisocaproate (module M00432, complete in this genome)
(1) 3-Methyl-2-oxobutanoic acid + Acetyl-CoA <=> alpha-Isopropylmalate. Reaction R01213.
(2) alpha-Isopropylmalate <=> (2R,3S)-3-Isopropylmalate. alpha-Isopropylmalate <=> 2-Isopropylmaleate + H2O (R03968, EC 4.2.1.33). Catalysed by 3-isopropylmalate/(R)-2-methylmalate dehydratase large subunit: leuC (LNB28_00255); 3-isopropylmalate/(R)-2-methylmalate dehydratase small subunit: leuD (LNB28_10220). Then: (2R,3S)-3-Isopropylmalate <=> 2-Isopropylmaleate + H2O (R04001, EC 4.2.1.33). Catalysed by 3-isopropylmalate/(R)-2-methylmalate dehydratase large subunit: leuC; 3-isopropylmalate/(R)-2-methylmalate dehydratase small subunit: leuD.
(3) (2R,3S)-3-Isopropylmalate => 4-Methyl-2-oxopentanoate. (2R,3S)-3-Isopropylmalate + NAD+ <=> (2S)-2-Isopropyl-3-oxosuccinate + NADH + H+ (R04426, EC 1.1.1.85). Catalysed by 3-isopropylmalate dehydrogenase: leuB (LNB28_11315). Then: 4-Methyl-2-oxopentanoate + CO2 <=> (2S)-2-Isopropyl-3-oxosuccinate (R01652). Non-enzymatic.

Cysteine biosynthesis, serine => cysteine (module M00021, complete in this genome)
(1) L-Serine <=> O-Acetyl-L-serine. L-Serine + Acetyl-CoA <=> O-Acetyl-L-serine + CoA (R00586, EC 2.3.1.30). Catalysed by serine O-acetyltransferase: LNB28_06015, cysE (LNB28_08255), LNB28_12440.
(2) O-Acetyl-L-serine + Hydrogen sulfide <=> L-Cysteine. O-Acetyl-L-serine + Hydrogen sulfide <=> L-Cysteine + Acetate (R00897, EC 2.5.1.47). Catalysed by cysteine synthase: cysK (LNB28_01550), cysK (LNB28_12315).

Lysine biosynthesis, DAP aminotransferase pathway, aspartate => lysine (module M00527, partly present)
(1) L-Aspartate <=> 4-Phospho-L-aspartate. Reaction R00480.
(2) 4-Phospho-L-aspartate <=> L-Aspartate 4-semialdehyde. L-Aspartate 4-semialdehyde + Orthophosphate + NADP+ <=> 4-Phospho-L-aspartate + NADPH + H+ (R02291, EC 1.2.1.11). Catalysed by aspartate-semialdehyde dehydrogenase: LNB28_03875.
(3) L-Aspartate 4-semialdehyde <=> (2S,4S)-4-Hydroxy-2,3,4,5-tetrahydrodipicolinate. L-Aspartate 4-semialdehyde + Pyruvate <=> (2S,4S)-4-Hydroxy-2,3,4,5-tetrahydrodipicolinate + H2O (R10147, EC 4.3.3.7). Catalysed by 4-hydroxy-tetrahydrodipicolinate synthase: dapA (LNB28_13545).
(4) (2S,4S)-4-Hydroxy-2,3,4,5-tetrahydrodipicolinate <=> 2,3,4,5-Tetrahydrodipicolinate. 2,3,4,5-Tetrahydrodipicolinate + NAD+ + H2O <=> (2S,4S)-4-Hydroxy-2,3,4,5-tetrahydrodipicolinate + NADH + H+ (R04198, EC 1.17.1.8). Catalysed by 4-hydroxy-tetrahydrodipicolinate reductase: dapB (LNB28_01290). Alternatively: 2,3,4,5-Tetrahydrodipicolinate + NADP+ + H2O <=> (2S,4S)-4-Hydroxy-2,3,4,5-tetrahydrodipicolinate + NADPH + H+ (R04199, EC 1.17.1.8). Catalysed by 4-hydroxy-tetrahydrodipicolinate reductase: dapB.
(5) 2,3,4,5-Tetrahydrodipicolinate <=> LL-2,6-Diaminoheptanedioate. Reaction R07613.
(6) LL-2,6-Diaminoheptanedioate <=> meso-2,6-Diaminoheptanedioate (R02735, EC 5.1.1.7). Catalysed by diaminopimelate epimerase: dapF (LNB28_02555).
(7) meso-2,6-Diaminoheptanedioate <=> L-Lysine. meso-2,6-Diaminoheptanedioate <=> L-Lysine + CO2 (R00451, EC 4.1.1.20). Catalysed by diaminopimelate decarboxylase: lysA (LNB28_10725).

Heme biosynthesis, plants and bacteria, glutamate => heme (module M00121, partly present)
(1) L-Glutamate <=> L-Glutamyl-tRNA(Glu). tRNA(Glu) + L-Glutamate + ATP <=> L-Glutamyl-tRNA(Glu) + Diphosphate + AMP (R05578, EC 6.1.1.17). Catalysed by glutamyl-tRNA synthetase: gltX (LNB28_00210), gltX (LNB28_12595).
(2) L-Glutamyl-tRNA(Glu) <=> (S)-4-Amino-5-oxopentanoate. Reaction R04109.
(3) (S)-4-Amino-5-oxopentanoate <=> 5-Aminolevulinate. Reaction R02272.
(4) 5-Aminolevulinate <=> Porphobilinogen. 2 5-Aminolevulinate <=> Porphobilinogen + 2 H2O (R00036, EC 4.2.1.24). Catalysed by porphobilinogen synthase: hemB (LNB28_16620).
(5) Porphobilinogen <=> Hydroxymethylbilane. 4 Porphobilinogen + H2O <=> Hydroxymethylbilane + 4 Ammonia (R00084, EC 2.5.1.61). Catalysed by hydroxymethylbilane synthase: hemC (LNB28_01240).
(6) Hydroxymethylbilane <=> Uroporphyrinogen III. Reaction R03165.
(7) Uroporphyrinogen III <=> Coproporphyrinogen III. Uroporphyrinogen III <=> Coproporphyrinogen III + 4 CO2 (R03197, EC 4.1.1.37). Catalysed by uroporphyrinogen decarboxylase: hemE (LNB28_10040).
(8) Coproporphyrinogen III <=> Protoporphyrinogen IX. Coproporphyrinogen III + Oxygen <=> Protoporphyrinogen IX + 2 CO2 + 2 H2O (R03220, EC 1.3.3.3). Catalysed by coproporphyrinogen III oxidase: hemF (LNB28_00520).
(9) Protoporphyrinogen IX => Protoporphyrin. Reaction R03222 or R09489 or R12605.
(10) Protoporphyrin <=> Heme. Protoporphyrin + Fe2+ <=> Heme + 2 H+ (R00310, EC 4.98.1.1). Catalysed by protoporphyrin/coproporphyrin ferrochelatase: hemH (LNB28_11885).

Shikimate pathway, phosphoenolpyruvate + erythrose-4P => chorismate (module M00022, partly present)
(1) Phosphoenolpyruvate + D-Erythrose 4-phosphate <=> 2-Dehydro-3-deoxy-D-arabino-heptonate 7-phosphate. Reaction R01826.
(2) 2-Dehydro-3-deoxy-D-arabino-heptonate 7-phosphate <=> 3-Dehydroquinate. 2-Dehydro-3-deoxy-D-arabino-heptonate 7-phosphate <=> 3-Dehydroquinate + Orthophosphate (R03083, EC 4.2.3.4). Catalysed by shikimate kinase / 3-dehydroquinate synthase: aroB (LNB28_09040).
(3) 3-Dehydroquinate <=> 3-Dehydroshikimate. 3-Dehydroquinate <=> 3-Dehydroshikimate + H2O (R03084, EC 4.2.1.10). Catalysed by 3-dehydroquinate dehydratase II: aroQ (LNB28_03620).
(4) 3-Dehydroshikimate <=> Shikimate. Reaction R02413.
(5) Shikimate <=> Shikimate 3-phosphate. ATP + Shikimate <=> ADP + Shikimate 3-phosphate (R02412, EC 2.7.1.71). Catalysed by shikimate kinase / 3-dehydroquinate synthase: aroB.
(6) Shikimate 3-phosphate <=> 5-O-(1-Carboxyvinyl)-3-phosphoshikimate. Phosphoenolpyruvate + Shikimate 3-phosphate <=> Orthophosphate + 5-O-(1-Carboxyvinyl)-3-phosphoshikimate (R03460, EC 2.5.1.19). Catalysed by 3-phosphoshikimate 1-carboxyvinyltransferase: aroA (LNB28_00125).
(7) 5-O-(1-Carboxyvinyl)-3-phosphoshikimate <=> Chorismate. 5-O-(1-Carboxyvinyl)-3-phosphoshikimate <=> Chorismate + Orthophosphate (R01714, EC 4.2.3.5). Catalysed by chorismate synthase: aroC (LNB28_15340).

Ubiquinone biosynthesis, prokaryotes, chorismate (+ polyprenyl-PP) => ubiquinol (module M00117, partly present)
(1) Chorismate <=> 4-Hydroxybenzoate. Reaction R01302.
(2) 4-Hydroxybenzoate + all-trans-Polyprenyl diphosphate <=> 4-Hydroxy-3-polyprenylbenzoate. all-trans-Polyprenyl diphosphate + 4-Hydroxybenzoate <=> 4-Hydroxy-3-polyprenylbenzoate + Diphosphate (R05000, EC 2.5.1.39). Catalysed by 4-hydroxybenzoate polyprenyltransferase: ubiA (LNB28_15830).
(3) 4-Hydroxy-3-polyprenylbenzoate <=> 2-Polyprenylphenol. Reaction R04985.
(4) 2-Polyprenylphenol <=> 2-Polyprenyl-6-hydroxyphenol. Reaction R08768.
(5) 2-Polyprenyl-6-hydroxyphenol <=> 2-Polyprenyl-6-methoxyphenol. 2-Polyprenyl-6-hydroxyphenol + S-Adenosyl-L-methionine <=> 2-Polyprenyl-6-methoxyphenol + S-Adenosyl-L-homocysteine (R08769, EC 2.1.1.222). Catalysed by 2-polyprenyl-6-hydroxyphenyl methylase / 3-demethylubiquinone-9 3-methyltransferase: ubiG (LNB28_01625).
(6) 2-Polyprenyl-6-methoxyphenol <=> 2-Methoxy-6-all-trans-polyprenyl-1,4-benzoquinol. 2-Polyprenyl-6-methoxyphenol + Oxygen <=> 2-Methoxy-6-all-trans-polyprenyl-1,4-benzoquinol + H2O (R12658, EC 1.14.13.-). Catalysed by 2-octaprenyl-6-methoxyphenol hydroxylase: LNB28_16120.
(7) 2-Methoxy-6-all-trans-polyprenyl-1,4-benzoquinol <=> 5-Methoxy-2-methyl-3-(all-trans-polyprenyl)benzene-1,4-diol. S-Adenosyl-L-methionine + 2-Methoxy-6-all-trans-polyprenyl-1,4-benzoquinol <=> S-Adenosyl-L-homocysteine + 5-Methoxy-2-methyl-3-(all-trans-polyprenyl)benzene-1,4-diol (R09737, EC 2.1.1.201). Catalysed by demethylmenaquinone methyltransferase / 2-methoxy-6-polyprenyl-1,4-benzoquinol methylase: ubiE (LNB28_09465).
(8) 5-Methoxy-2-methyl-3-(all-trans-polyprenyl)benzene-1,4-diol <=> 3-Demethylubiquinol. Reaction R12067.
(9) 3-Demethylubiquinol <=> Ubiquinol. S-Adenosyl-L-methionine + 3-Demethylubiquinol <=> S-Adenosyl-L-homocysteine + Ubiquinol (R12657, EC 2.1.1.64). Catalysed by 2-polyprenyl-6-hydroxyphenyl methylase / 3-demethylubiquinone-9 3-methyltransferase: ubiG.

C5 isoprenoid biosynthesis, non-mevalonate pathway (module M00096, partly present)
(1) D-Glyceraldehyde 3-phosphate + Pyruvate <=> 1-Deoxy-D-xylulose 5-phosphate. Pyruvate + D-Glyceraldehyde 3-phosphate <=> 1-Deoxy-D-xylulose 5-phosphate + CO2 (R05636, EC 2.2.1.7). Catalysed by 1-deoxy-D-xylulose-5-phosphate synthase: dxs (LNB28_10740).
(2) 1-Deoxy-D-xylulose 5-phosphate <=> 2-C-Methyl-D-erythritol 4-phosphate. 2-C-Methyl-D-erythritol 4-phosphate + NADP+ <=> 1-Deoxy-D-xylulose 5-phosphate + NADPH + H+ (R05688, EC 1.1.1.267). Catalysed by 1-deoxy-D-xylulose-5-phosphate reductoisomerase: dxr (LNB28_04320).
(3) 2-C-Methyl-D-erythritol 4-phosphate <=> 4-(Cytidine 5'-diphospho)-2-C-methyl-D-erythritol. Reaction R05633.
(4) 4-(Cytidine 5'-diphospho)-2-C-methyl-D-erythritol <=> 2-Phospho-4-(cytidine 5'-diphospho)-2-C-methyl-D-erythritol. Reaction R05634.
(5) 2-Phospho-4-(cytidine 5'-diphospho)-2-C-methyl-D-erythritol <=> 2-C-Methyl-D-erythritol 2,4-cyclodiphosphate. Reaction R05637.
(6) 2-C-Methyl-D-erythritol 2,4-cyclodiphosphate <=> 1-Hydroxy-2-methyl-2-butenyl 4-diphosphate. 2-C-Methyl-D-erythritol 2,4-cyclodiphosphate + 2 Reduced ferredoxin <=> 1-Hydroxy-2-methyl-2-butenyl 4-diphosphate + H2O + 2 Oxidized ferredoxin (R08689, EC 1.17.7.1). Catalysed by (E)-4-hydroxy-3-methylbut-2-enyl-diphosphate synthase: ispG (LNB28_10545). Alternatively: 1-Hydroxy-2-methyl-2-butenyl 4-diphosphate + H2O + Oxidized flavodoxin <=> 2-C-Methyl-D-erythritol 2,4-cyclodiphosphate + Reduced flavodoxin (R10859, EC 1.17.7.3). Catalysed by (E)-4-hydroxy-3-methylbut-2-enyl-diphosphate synthase: ispG.
(7) 1-Hydroxy-2-methyl-2-butenyl 4-diphosphate <=> Isopentenyl diphosphate. 1-Hydroxy-2-methyl-2-butenyl 4-diphosphate + 2 Reduced ferredoxin + 2 H+ <=> Isopentenyl diphosphate + 2 Oxidized ferredoxin + H2O (R05884, EC 1.17.7.4). Catalysed by 4-hydroxy-3-methylbut-2-en-1-yl diphosphate reductase: ispH (LNB28_15865).
(8) Isopentenyl diphosphate <=> Dimethylallyl diphosphate. Reaction R01123.

Siroheme biosynthesis, glutamyl-tRNA => siroheme (module M00846, partly present)
(1) L-Glutamyl-tRNA(Glu) <=> (S)-4-Amino-5-oxopentanoate. Reaction R04109.
(2) (S)-4-Amino-5-oxopentanoate <=> 5-Aminolevulinate. Reaction R02272.
(3) 5-Aminolevulinate <=> Porphobilinogen. Reaction R00036 (hemB), as in step 4 of module M00121.
(4) Porphobilinogen <=> Hydroxymethylbilane. Reaction R00084 (hemC), as in step 5 of module M00121.
(5) Hydroxymethylbilane <=> Uroporphyrinogen III. Reaction R03165.
(6) Uroporphyrinogen III <=> Precorrin 2. 2 S-Adenosyl-L-methionine + Uroporphyrinogen III <=> 2 S-Adenosyl-L-homocysteine + Precorrin 2 (R03194, EC 2.1.1.107). Catalysed by uroporphyrin-III C-methyltransferase / precorrin-2 dehydrogenase / sirohydrochlorin ferrochelatase: cysG (LNB28_01255).
(7) Precorrin 2 <=> Sirohydrochlorin. Precorrin 2 + NAD+ <=> Sirohydrochlorin + NADH + H+ (R03947, EC 1.3.1.76). Catalysed by uroporphyrin-III C-methyltransferase / precorrin-2 dehydrogenase / sirohydrochlorin ferrochelatase: cysG.
(8) Sirohydrochlorin <=> Siroheme. Siroheme + 2 H+ <=> Fe2+ + Sirohydrochlorin (R02864, EC 4.99.1.4). Catalysed by uroporphyrin-III C-methyltransferase / precorrin-2 dehydrogenase / sirohydrochlorin ferrochelatase: cysG.

C10-C20 isoprenoid biosynthesis, bacteria (module M00364, partly present)
(1) Dimethylallyl diphosphate + Isopentenyl diphosphate <=> Geranyl diphosphate. Dimethylallyl diphosphate + Isopentenyl diphosphate <=> Diphosphate + Geranyl diphosphate (R01658, EC 2.5.1.1). Catalysed by farnesyl diphosphate synthase: LNB28_06690; geranylgeranyl diphosphate synthase, type II: LNB28_08145.
(2) Geranyl diphosphate + Isopentenyl diphosphate <=> trans,trans-Farnesyl diphosphate. Geranyl diphosphate + Isopentenyl diphosphate <=> Diphosphate + trans,trans-Farnesyl diphosphate (R02003, EC 2.5.1.10). Catalysed by farnesyl diphosphate synthase: LNB28_06690; geranylgeranyl diphosphate synthase, type II: LNB28_08145.
(3) trans,trans-Farnesyl diphosphate + Isopentenyl diphosphate <=> Geranylgeranyl diphosphate. trans,trans-Farnesyl diphosphate + Isopentenyl diphosphate <=> Diphosphate + Geranylgeranyl diphosphate (R02061, EC 2.5.1.29). Catalysed by geranylgeranyl diphosphate synthase, type II: LNB28_08145.

Threonine biosynthesis, aspartate => homoserine => threonine (module M00018, partly present)
(1) L-Aspartate <=> 4-Phospho-L-aspartate. Reaction R00480.
(2) 4-Phospho-L-aspartate <=> L-Aspartate 4-semialdehyde. Reaction R02291 (LNB28_03875), as in step 2 of module M00527.
(3) L-Aspartate 4-semialdehyde <=> L-Homoserine. Reaction R01773 or R01775.
(4) L-Homoserine <=> O-Phospho-L-homoserine. ATP + L-Homoserine <=> ADP + O-Phospho-L-homoserine (R01771, EC 2.7.1.39). Catalysed by homoserine kinase type II: thrB (LNB28_15870).
(5) O-Phospho-L-homoserine <=> L-Threonine. O-Phospho-L-homoserine + H2O <=> L-Threonine + Orthophosphate (R01466, EC 4.2.3.1). Catalysed by threonine synthase: thrC (LNB28_04720).

Trehalose biosynthesis, D-glucose-1P => trehalose (module M00565, partly present)
(1) D-Glucose 1-phosphate <=> ADP-glucose. ATP + D-Glucose 1-phosphate <=> Diphosphate + ADP-glucose (R00948, EC 2.7.7.27). Catalysed by glucose-1-phosphate adenylyltransferase: glgC (LNB28_09245).
(2) ADP-glucose <=> Amylose. ADP-glucose + Amylose <=> ADP + Amylose (R02421, EC 2.4.1.21). Catalysed by starch synthase: glgA (LNB28_09240).
(3) Amylose <=> Starch (R02110, EC 2.4.1.18). Catalysed by 1,4-alpha-glucan branching enzyme: glgB (LNB28_09250).
(4) Starch <=> Maltodextrin. Reaction R11261.
(5) Maltodextrin <=> 1-alpha-D-[(1->4)-alpha-D-Glucosyl](n-1)-alpha-D-glucopyranoside. Reaction R01824.
(6) 1-alpha-D-[(1->4)-alpha-D-Glucosyl](n-1)-alpha-D-glucopyranoside <=> alpha,alpha-Trehalose. Reaction R11256.

Further reactions
Glycolate + Oxygen <=> Glyoxylate + Hydrogen peroxide (R00475, EC 1.1.3.15). Catalysed by glycolate dehydrogenase FAD-linked subunit: LNB28_14825; glycolate dehydrogenase FAD-binding subunit: glcE (LNB28_14830); glycolate dehydrogenase iron-sulfur subunit: glcF (LNB28_14835).
Hydroxypyruvate <=> D-Glycerate. D-Glycerate + NAD+ <=> Hydroxypyruvate + NADH + H+ (R01388, EC 1.1.1.29). Catalysed by glycerate dehydrogenase: LNB28_12725.
Glycine <=> Ammonia. Glycine + Tetrahydrofolate + NAD+ <=> 5,10-Methylenetetrahydrofolate + Ammonia + CO2 + NADH + H+ (R01221, EC 1.4.1.27). Catalysed by glycine cleavage system P protein (glycine dehydrogenase) subunit 1: gcvPA (LNB28_09565); dihydrolipoyl dehydrogenase: lpdA (LNB28_04970), lpdA (LNB28_14115); glycine cleavage system T protein (aminomethyltransferase): gcvT (LNB28_09555); glycine cleavage system H protein: gcvH (LNB28_09560).
GTP <=> 2,5-Diamino-6-(5-phospho-D-ribosylamino)pyrimidin-4(3H)-one. GTP + 4 H2O <=> Formate + 2,5-Diamino-6-(5-phospho-D-ribosylamino)pyrimidin-4(3H)-one + 2 Orthophosphate (R00425, EC 3.5.4.25). Catalysed by 3,4-dihydroxy 2-butanone 4-phosphate synthase / GTP cyclohydrolase II: ribB (LNB28_05070).
2,5-Diamino-6-(5-phospho-D-ribosylamino)pyrimidin-4(3H)-one <=> 5-Amino-6-(5'-phosphoribosylamino)uracil. 2,5-Diamino-6-(5-phospho-D-ribosylamino)pyrimidin-4(3H)-one + H2O <=> 5-Amino-6-(5'-phosphoribosylamino)uracil + Ammonia (R03459, EC 3.5.4.26). Catalysed by diaminohydroxyphosphoribosylaminopyrimidine deaminase / 5-amino-6-(5-phosphoribosylamino)uracil reductase: ribD (LNB28_02030).
5-Amino-6-(5'-phosphoribosylamino)uracil <=> 5-Amino-6-(5'-phospho-D-ribitylamino)uracil. 5-Amino-6-(5'-phospho-D-ribitylamino)uracil + NADP+ <=> 5-Amino-6-(5'-phosphoribosylamino)uracil + NADPH + H+ (R03458, EC 1.1.1.193). Catalysed by diaminohydroxyphosphoribosylaminopyrimidine deaminase / 5-amino-6-(5-phosphoribosylamino)uracil reductase: ribD.
D-Ribulose 5-phosphate <=> L-3,4-Dihydroxybutan-2-one 4-phosphate. D-Ribulose 5-phosphate <=> L-3,4-Dihydroxybutan-2-one 4-phosphate + Formate (R07281, EC 4.1.99.12). Catalysed by 3,4-dihydroxy 2-butanone 4-phosphate synthase / GTP cyclohydrolase II: ribB.
5-Amino-6-(1-D-ribitylamino)uracil + L-3,4-Dihydroxybutan-2-one 4-phosphate <=> 6,7-Dimethyl-8-(D-ribityl)lumazine. 5-Amino-6-(1-D-ribitylamino)uracil + L-3,4-Dihydroxybutan-2-one 4-phosphate <=> 6,7-Dimethyl-8-(D-ribityl)lumazine + 2 H2O + Orthophosphate (R04457, EC 2.5.1.78). Catalysed by 6,7-dimethyl-8-ribityllumazine synthase: ribH (LNB28_02020).
Demethylmenaquinol <=> Menaquinol. Demethylmenaquinol + S-Adenosyl-L-methionine <=> Menaquinol + S-Adenosyl-L-homocysteine (R09736, EC 2.1.1.163). Catalysed by demethylmenaquinone methyltransferase / 2-methoxy-6-polyprenyl-1,4-benzoquinol methylase: ubiE.
Glycine <=> 5-Aminolevulinate. Succinyl-CoA + Glycine <=> 5-Aminolevulinate + CoA + CO2 (R00830, EC 2.3.1.37). Catalysed by 5-aminolevulinate synthase: hemA (LNB28_07935), hemA (LNB28_10300).
Anthraniloyl-CoA <=> 2-Methylquinolin-4-ol. Anthraniloyl-CoA + 2 Malonyl-CoA <=> 2-Methylquinolin-4-ol + 3 CO2 + 3 CoA (R12049, EC 2.3.1.-). Catalysed by acyl carrier protein: LNB28_15240.
Indoleglycerol phosphate <=> Indole. Indoleglycerol phosphate <=> Indole + D-Glyceraldehyde 3-phosphate (R02340, EC 4.2.1.20). Catalysed by tryptophan synthase alpha chain: trpA (LNB28_13715).
Citrate <=> cis-Aconitate. Citrate <=> cis-Aconitate + H2O (R01325, EC 4.2.1.3). Catalysed by aconitate hydratase A / 2-methylisocitrate dehydratase: acnA (LNB28_09865).
cis-Aconitate <=> Isocitrate. Isocitrate <=> cis-Aconitate + H2O (R01900, EC 4.2.1.3). Catalysed by aconitate hydratase A / 2-methylisocitrate dehydratase: acnA.
(S)-Malate <=> Oxaloacetate. (S)-Malate + NAD+ <=> Oxaloacetate + NADH + H+ (R00342, EC 1.1.1.37). Catalysed by malate dehydrogenase: mdh (LNB28_06555).
Chorismate <=> Anthranilate. Chorismate + Ammonia <=> Anthranilate + Pyruvate + H2O (R00985, EC 4.1.3.27). Catalysed by anthranilate synthase component I: trpE (LNB28_16350).
Chorismate <=> Anthranilate. Chorismate + L-Glutamine <=> Anthranilate + Pyruvate + L-Glutamate (R00986, EC 4.1.3.27). Catalysed by anthranilate synthase component I: trpE.
1-(2-Carboxyphenylamino)-1-deoxy-D-ribulose 5-phosphate <=> Indoleglycerol phosphate. 1-(2-Carboxyphenylamino)-1-deoxy-D-ribulose 5-phosphate <=> Indoleglycerol phosphate + CO2 + H2O (R03508, EC 4.1.1.48). Catalysed by indole-3-glycerol phosphate synthase: trpC (LNB28_16320).
Indoleglycerol phosphate <=> L-Tryptophan. L-Serine + Indoleglycerol phosphate <=> L-Tryptophan + D-Glyceraldehyde 3-phosphate + H2O (R02722, EC 4.2.1.20). Catalysed by tryptophan synthase alpha chain: trpA.
3-Methyl-2-oxobutanoic acid <=> 2-Dehydropantoate. 5,10-Methylenetetrahydrofolate + 3-Methyl-2-oxobutanoic acid + H2O <=> Tetrahydrofolate + 2-Dehydropantoate (R01226, EC 2.1.2.11). Catalysed by 3-methyl-2-oxobutanoate hydroxymethyltransferase: panB (LNB28_11900).
(R)-Pantoate + beta-Alanine <=> Pantothenate. ATP + (R)-Pantoate + beta-Alanine <=> AMP + Diphosphate + Pantothenate (R02473, EC 6.3.2.1). Catalysed by pantoate--beta-alanine ligase: panC (LNB28_13320).
gamma-Carotene <=> 1'-Hydroxy-gamma-carotene. gamma-Carotene + H2O <=> 1'-Hydroxy-gamma-carotene (R07516, EC 4.2.1.131). Catalysed by carotenoid 1,2-hydratase: LNB28_08155.
1'-Hydroxy-1',2'-dihydro-beta,psi-caroten-4'-one <=> Thiothece-474. 1'-Hydroxy-1',2'-dihydro-beta,psi-caroten-4'-one + S-Adenosyl-L-methionine <=> Thiothece-474 + S-Adenosyl-L-homocysteine (R12753, EC 2.1.1.210). Catalysed by demethylspheroidene O-methyltransferase: LNB28_08140.
